Pseudomonas_aeruginosa_T63266_SEED_model (liaochen1988/Source_code_for_Pseudomonas_Metabolomics_Paper): alpha-Linolenic acid metabolism
Organism: Pseudomonas aeruginosa
3 reactions and 5 genes.
The model file names no subsystems; reactions are grouped by the subsystem or pathway that their identifiers have in BiGG, VMH, KEGG or MetaCyc, so a group may be only a fragment of its pathway.

1. rxn07680, EC 1.1.1.211, 1.1.1.35
   NAD + 3-Hydroxy-OPC8-CoA <-> NADH + H+ + 3-Oxo-OPC8-CoA  (cytosol_0)
   Genes: fig|287.6635.peg.3528 or fig|287.6635.peg.2615 or fig|287.6635.peg.3642 or fig|287.6635.peg.5729 or fig|287.6635.peg.1996

2. rxn07688, EC 1.1.1.211, 1.1.1.35
   NAD + 3-Hydroxy-OPC4-CoA <-> NADH + H+ + 3-Oxo-OPC4-CoA  (cytosol_0)
   Genes: fig|287.6635.peg.1996 or fig|287.6635.peg.5729 or fig|287.6635.peg.2615 or fig|287.6635.peg.3642 or fig|287.6635.peg.3528

3. rxn07684, EC 1.1.1.211, 1.1.1.35
   NAD + 3-Hydroxy-OPC6-CoA <-> NADH + H+ + 3-Oxo-OPC6-CoA  (cytosol_0)
   Genes: fig|287.6635.peg.3528 or fig|287.6635.peg.2615 or fig|287.6635.peg.3642 or fig|287.6635.peg.5729 or fig|287.6635.peg.1996

Genes: fig|287.6635.peg.3528, fig|287.6635.peg.2615, fig|287.6635.peg.3642, fig|287.6635.peg.5729, fig|287.6635.peg.1996